AGORA2 Helicobacter pylori Hp P 25c: Citric acid cycle
Organism: Helicobacter pylori Hp P 25c
15 reactions and 17 genes.
Reactions are grouped by the subsystem they have in other AGORA2 strains.

1. aconitase (half-reaction A, Citrate hydro-lyase), EC 4.2.1.3
   Citrate ⇌ cis-Aconitate + H2O  (cytoplasm)
   Genes: AYS75_RS04730
   MetaNetX MNXR443

2. aconitase (half-reaction B, Isocitrate hydro-lyase), EC 4.2.1.3
   cis-Aconitate + H2O ⇌ Isocitrate  (cytoplasm)
   Genes: AYS75_RS04730
   MetaNetX MNXR30609

3. Isocitrate Dehydrogenase (NADP), EC 1.1.1.42
   Isocitrate + NADP+ → 2-Oxoglutarate + CO2 + NADPH  (cytoplasm)
   Genes: 992111.3.114_7.peg

4. 2-oxoglutarate synthase (rev), EC 1.2.7.3
   CO2 + Reduced ferredoxin + Succinyl-CoA ⇌ 2-Oxoglutarate + CoA + Oxidized ferredoxin + H+  (cytoplasm)
   Genes: 992111.3.791_16.peg or 992111.3.792_14.peg or 992111.3.793_15.peg or 992111.3.794_17.peg
   MetaNetX MNXR84838

5. Oxaloacetate synthase, reversible, EC 2.3.3.1, 2.3.3.3, 4.1.3.7
   Citrate + CoA + H+ ⇌ Acetyl-CoA + H2O + Oxaloacetate  (cytoplasm)
   Genes: 992111.3.113.peg
   MetaNetX MNXR1298

6. (S)-Malate:FAD oxidoreductase, EC 1.1.5.4
   FAD + L-malate ⇌ FADH2 + Oxaloacetate  (cytoplasm)
   Genes: AYS75_RS00840 or WP_000061426.1
   MetaNetX MNXR82305

7. ITP oxaloacetate carboxy lyase adding ITP phosphoenolpyruvate forming, irreversible
   ITP(3-) + Oxaloacetate → CO2 + IDP(3-) + Phosphoenolpyruvate  (cytoplasm)
   Genes: AYS75_RS05045

8. succinate dehyrdogenase, EC 1.3.99.1
   FADH2 + Ubiquinone-8 ⇌ FAD + Ubiquinol-8  (cytoplasm)
   Genes: AYS75_RS01350 and AYS75_RS01355
   MetaNetX MNXR84240

9. fumarate reductase, EC 1.3.99.1
   Fumarate + Menaquinol 8 → Menaquinone 8 + Succinate  (cytoplasm)
   Genes: 992111.3.286_22.peg or 992111.3.287_25.peg
   MetaNetX MNXR26704

10. Malate dehydrogenase (menaquinone 8 as acceptor), EC 1.1.5.4
   L-malate + Menaquinone 8 → Menaquinol 8 + Oxaloacetate  (cytoplasm)
   Genes: 992111.3.180_40.peg
   MetaNetX MNXR26688

11. succinate dehydrogenase, EC 1.3.5.2
   FAD + Succinate ⇌ FADH2 + Fumarate  (cytoplasm)
   Genes: (unknown gene and AYS75_RS01350 and AYS75_RS01355) or WP_000706045.1
   MetaNetX MNXR82874

12. fumarate reductase, EC 1.3.99.1
   2-Demethylmenaquinol 8 + Fumarate → 2-Demethylmenaquinone 8 + Succinate  (cytoplasm)
   Genes: 992111.3.286_22.peg or 992111.3.287_25.peg
   MetaNetX MNXR69006

13. fumarate reductase, EC 1.3.99.1
   Fumarate + Ubiquinol-8 → Ubiquinone-8 + Succinate  (cytoplasm)

14. Fumarase, EC 4.2.1.2
   Fumarate + H2O ⇌ L-malate  (cytoplasm)
   Genes: 992111.3.1469_36.peg
   Rhea 12463; KEGG R01082; MetaNetX MNXR99705

15. Malate dehydrogenase (ubiquinone 8 as acceptor), EC 1.1.5.4
   L-malate + Ubiquinone-8 → Oxaloacetate + Ubiquinol-8  (cytoplasm)
   Genes: 992111.3.180_40.peg
   MetaNetX MNXR69427